AGORA2 Salmonella enterica subsp enterica serovar Montevideo str IA 2010008286: Unassigned
Organism: Salmonella enterica subsp enterica serovar Montevideo str IA 2010008286
6 reactions and 10 genes.

- proton + Oxaloacetate -> Carbon dioxide + Pyruvate in the cytosol. Oxaloacetate Decarboxylase (EC 1.1.1.38, 1.1.1.40, 4.1.1.-, 4.1.1.3), encoded by (SEEM8286_RS25880 or SEEM8286_RS27040) or (SEEM8286_RS27045 or SEEM8286_RS25875) or (SEEM8286_RS25870 or SEEM8286_RS27050). KEGG R00219; MetaNetX MNXR102097.
- ATP + proton + Propionate -> Propinol adenylate + Diphosphate in the cytosol. Propanoate:CoA ligase (AMP-forming) irreversible, encoded by SEEM8286_RS24000.
- Propinol adenylate + Coenzyme A <-> AMP + proton + Propanoyl-CoA in the cytosol. Propinol Adenylate:Coa Ligase (AMP-Forming) Ec:6.2.1.17 Ec:6.2.1.1, encoded by SEEM8286_RS24000. MetaNetX MNXR5630.
- ATP + D-glycerate -> 3-Phospho-D-glycerate + ADP + proton in the cytosol. ATP:(R)-Glycerate 3-Phosphotransferase Ec:2.7.1.31, encoded by SEEM8286_RS28980 or SEEM8286_RS35190. MetaNetX MNXR2756.
- Isocitrate + Nicotinamide adenine dinucleotide phosphate <-> oxalatosuccinate(3-) + proton + Nicotinamide adenine dinucleotide phosphate - reduced in the cytosol. Isocitrate:NADP+ Oxidoreductase (Decarboxylating) Ec:1.1.1.42, encoded by SEEM8286_RS40225. KEGG R01899; MetaNetX MNXR105340.
- oxalatosuccinate(3-) + proton -> 2-Oxoglutarate + Carbon dioxide in the cytosol. Oxalosuccinate:NADP+ Oxidoreductase (Decarboxylating) Ec:1.1.1.42, encoded by SEEM8286_RS40225. KEGG R00268; MetaNetX MNXR105305.

Genes: SEEM8286_RS25880, SEEM8286_RS27040, SEEM8286_RS27045, SEEM8286_RS25875, SEEM8286_RS25870, SEEM8286_RS27050, SEEM8286_RS40225, SEEM8286_RS24000, SEEM8286_RS28980, SEEM8286_RS35190